Vitamin B6 metabolism - Sphingopyxis sp. YF1
KEGG pathway spyf00750
Organism: Sphingopyxis sp. YF1 (Prokaryotes > Bacteria > Alphaproteobacteria > Sphingopyxis)
Genes are placed on KEGG's reference pathway by orthology. The organism may not use every step.
Class: Metabolism > Metabolism of cofactors and vitamins

[Pyridoxal phosphate biosynthesis, erythrose-4P => pyridoxal-P (module M00124, partly present)]
1) D-Erythrose 4-phosphate <=> 4-Phospho-D-erythronate. Reaction R01825. No gene is listed for this step.
2) 4-Phospho-D-erythronate <=> 2-Oxo-3-hydroxy-4-phosphobutanoate. Reaction R04210. No gene is listed for this step.
3) 2-Oxo-3-hydroxy-4-phosphobutanoate <=> O-Phospho-4-hydroxy-L-threonine. O-Phospho-4-hydroxy-L-threonine + 2-Oxoglutarate <=> 2-Oxo-3-hydroxy-4-phosphobutanoate + L-Glutamate (R05085, EC 2.6.1.52). Catalysed by phosphoserine aminotransferase: EAO27_12105.
4) O-Phospho-4-hydroxy-L-threonine => 2-Amino-3-oxo-4-phosphonooxybutyrate. O-Phospho-4-hydroxy-L-threonine + NAD+ <=> 2-Amino-3-oxo-4-phosphonooxybutyrate + NADH + H+ (R05681, EC 1.1.1.262). Catalysed by 4-hydroxythreonine-4-phosphate dehydrogenase: pdxA (EAO27_09620).
5) 2-Amino-3-oxo-4-phosphonooxybutyrate => 3-Amino-2-oxopropyl phosphate. 2-Amino-3-oxo-4-phosphonooxybutyrate <=> 3-Amino-2-oxopropyl phosphate + CO2 (R07406, EC 1.1.1.262). Catalysed by 4-hydroxythreonine-4-phosphate dehydrogenase: pdxA.
6) 3-Amino-2-oxopropyl phosphate => Pyridoxine phosphate. 3-Amino-2-oxopropyl phosphate + 1-Deoxy-D-xylulose 5-phosphate <=> Pyridoxine phosphate + Orthophosphate + 2 H2O (R05838, EC 2.6.99.2). Catalysed by pyridoxine 5-phosphate synthase: EAO27_04530.
7) Pyridoxine phosphate => Pyridoxal phosphate. Pyridoxine phosphate + Oxygen <=> Hydrogen peroxide + Pyridoxal phosphate (R00278, EC 1.4.3.5). Catalysed by pyridoxamine 5'-phosphate oxidase: pdxH (EAO27_11895).

[Further reactions]
O-Phospho-4-hydroxy-L-threonine => 4-Hydroxy-L-threonine. O-Phospho-4-hydroxy-L-threonine + H2O <=> 4-Hydroxy-L-threonine + Orthophosphate (R05086, EC 4.2.3.1). Catalysed by threonine synthase: EAO27_04575.
Pyridoxine <=> Pyridoxal. Pyridoxine + Oxygen <=> Pyridoxal + Hydrogen peroxide (R01711, EC 1.4.3.5). Catalysed by pyridoxamine 5'-phosphate oxidase: pdxH.
Pyridoxamine phosphate => Pyridoxal phosphate. Pyridoxamine phosphate + H2O + Oxygen <=> Pyridoxal phosphate + Ammonia + Hydrogen peroxide (R00277, EC 1.4.3.5). Catalysed by pyridoxamine 5'-phosphate oxidase: pdxH.
Pyridoxamine <=> Pyridoxal. Pyridoxamine + H2O + Oxygen <=> Pyridoxal + Ammonia + Hydrogen peroxide (R01710, EC 1.4.3.5). Catalysed by pyridoxamine 5'-phosphate oxidase: pdxH.
